AGORA2 Salmonella enterica subsp arizonae serovar 62 z4 z23: Plant polysaccharide degradation
Organism: Salmonella enterica subsp arizonae serovar 62 z4 z23
3 reactions and 1 gene.

reaction | equation | compartment | EC | gene rule | PMID
GALS3: a-galactosidase (melibiose) | H2O + Melibiose -> D-Galactose + D-glucose | cytosol | 3.2.1.22 | SARI_RS15675 | -
STYSGH: a-galactosidase (stachyose) | H2O + Stachyose <-> D-Galactose + Raffinose | cytosol | 3.2.1.22 | SARI_RS15675 | -
RAFGH: Raffinose galactohydrolase | H2O + Raffinose -> D-Galactose + Sucrose | cytosol | 3.2.1.22 | SARI_RS15675 | -